A KEGG organism pathway
Organism: Saccharolobus islandicus M.16.27 (Prokaryotes > Archaea > Thermoproteota > Saccharolobus)
Genes are placed on KEGG's reference pathway by orthology. The organism may not use every step.

## Reaction sequence 1 (genes listed for only part of it)
1) 3-Methyl-2-oxobutanoic acid => 2-Dehydropantoate. 5,10-Methylenetetrahydrofolate + 3-Methyl-2-oxobutanoic acid + H2O <=> Tetrahydrofolate + 2-Dehydropantoate (R01226, EC 2.1.2.11). Catalysed by 3-methyl-2-oxobutanoate hydroxymethyltransferase: M1627_0191.
2) 2-Dehydropantoate <=> (R)-Pantoate. Reaction R02472. No gene is listed for this step.
3) (R)-Pantoate => (R)-4-Phosphopantoate. ATP + (R)-Pantoate <=> ADP + (R)-4-Phosphopantoate (R09378, EC 2.7.1.169). Catalysed by pantoate kinase: M1627_0189.
4) (R)-4-Phosphopantoate => D-4'-Phosphopantothenate. ATP + (R)-4-Phosphopantoate + beta-Alanine <=> AMP + Diphosphate + D-4'-Phosphopantothenate (R09379, EC 6.3.2.36). Catalysed by 4-phosphopantoate---beta-alanine ligase: M1627_0190.
5) D-4'-Phosphopantothenate => (R)-4'-Phosphopantothenoyl-L-cysteine. CTP + D-4'-Phosphopantothenate + L-Cysteine <=> CMP + Diphosphate + (R)-4'-Phosphopantothenoyl-L-cysteine (R04231, EC 6.3.2.5). Catalysed by phosphopantothenoylcysteine decarboxylase / phosphopantothenate---cysteine ligase: M1627_2004.
6) (R)-4'-Phosphopantothenoyl-L-cysteine => Pantetheine 4'-phosphate. (R)-4'-Phosphopantothenoyl-L-cysteine <=> Pantetheine 4'-phosphate + CO2 (R03269, EC 4.1.1.36). Catalysed by phosphopantothenoylcysteine decarboxylase / phosphopantothenate---cysteine ligase: M1627_2004.
7) Pantetheine 4'-phosphate <=> Dephospho-CoA. Reaction R03035. No gene is listed for this step.
8) Dephospho-CoA => CoA. GTP + Dephospho-CoA <=> GDP + CoA (R12608, EC 2.7.1.237). Catalysed by GTP-dependent dephospho-CoA kinase: M1627_1804.

## Further reactions
- Pyruvate => (S)-2-Acetolactate. (S)-2-Acetolactate + CO2 <=> 2 Pyruvate (R00226, EC 2.2.1.6). Catalysed by acetolactate synthase I/II/III large subunit: M1627_1669, M1627_2230.
- (S)-2-Acetolactate => (R)-2,3-Dihydroxy-3-methylbutanoate. (R)-2,3-Dihydroxy-3-methylbutanoate + NADP+ <=> (S)-2-Acetolactate + NADPH + H+ (R04439, EC 1.1.1.86). Catalysed by ketol-acid reductoisomerase: M1627_1671, M1627_1009.
- (R)-2,3-Dihydroxy-3-methylbutanoate => 3-Methyl-2-oxobutanoic acid. (R)-2,3-Dihydroxy-3-methylbutanoate <=> 3-Methyl-2-oxobutanoic acid + H2O (R04441, EC 4.2.1.9). Catalysed by dihydroxy-acid dehydratase: M1627_2336.
- 3-Ureidopropionate => beta-Alanine. 3-Ureidopropionate + H2O <=> beta-Alanine + CO2 + Ammonia (R00905, EC 3.5.1.6). Catalysed by beta-ureidopropionase / N-carbamoyl-L-amino-acid hydrolase: M1627_2651.

This pathway is Pantothenate and CoA biosynthesis - Saccharolobus islandicus M.16.27.
KEGG pathway sim00770
Class: Metabolism > Metabolism of cofactors and vitamins
